A KEGG organism pathway
Organism: Candidatus Promineifilum breve (Prokaryotes > Bacteria > Chloroflexota > Promineifilum) (part 1 of 2)
Genes are placed on KEGG's reference pathway by orthology. The organism may not use every step.

Reaction sequence 1:
(1) Pyruvate <=> (S)-2-Acetolactate. (S)-2-Acetolactate + CO2 <=> 2 Pyruvate (R00226, EC 2.2.1.6). Catalysed by acetolactate synthase I/II/III large subunit: ilvI (CFX0092_A0233); acetolactate synthase I/III small subunit: ilvH (CFX0092_A0232).
(2) (S)-2-Acetolactate <=> 3-Hydroxy-3-methyl-2-oxobutanoic acid (R05071, EC 1.1.1.86). Catalysed by ketol-acid reductoisomerase: ilvC (CFX0092_A0231).
(3) 3-Hydroxy-3-methyl-2-oxobutanoic acid <=> (R)-2,3-Dihydroxy-3-methylbutanoate. (R)-2,3-Dihydroxy-3-methylbutanoate + NADP+ <=> 3-Hydroxy-3-methyl-2-oxobutanoic acid + NADPH + H+ (R04440, EC 1.1.1.86). Catalysed by ketol-acid reductoisomerase: ilvC.
  Alternative to steps 2-3: (S)-2-Acetolactate => (R)-2,3-Dihydroxy-3-methylbutanoate. (R)-2,3-Dihydroxy-3-methylbutanoate + NADP+ <=> (S)-2-Acetolactate + NADPH + H+ (R04439, EC 1.1.1.86). Catalysed by ketol-acid reductoisomerase: ilvC.
(4) (R)-2,3-Dihydroxy-3-methylbutanoate <=> 3-Methyl-2-oxobutanoic acid. (R)-2,3-Dihydroxy-3-methylbutanoate <=> 3-Methyl-2-oxobutanoic acid + H2O (R04441, EC 4.2.1.9). Catalysed by dihydroxy-acid dehydratase: ilvD (CFX0092_A0222).
(5) 3-Methyl-2-oxobutanoic acid <=> L-Valine. L-Valine + 2-Oxoglutarate <=> 3-Methyl-2-oxobutanoic acid + L-Glutamate (R01214, EC 2.6.1.42). Catalysed by branched-chain amino acid aminotransferase: CFX0092_B0108, ilvE (CFX0092_B0462).
(6) New starting compound: 2-Oxobutanoate <=> (S)-2-Aceto-2-hydroxybutanoate. Pyruvate + 2-Oxobutanoate <=> (S)-2-Aceto-2-hydroxybutanoate + CO2 (R08648, EC 2.2.1.6). Catalysed by acetolactate synthase I/II/III large subunit: ilvI; acetolactate synthase I/III small subunit: ilvH.
(7) (S)-2-Aceto-2-hydroxybutanoate <=> (R)-3-Hydroxy-3-methyl-2-oxopentanoate (R05069, EC 1.1.1.86). Catalysed by ketol-acid reductoisomerase: ilvC.
(8) (R)-3-Hydroxy-3-methyl-2-oxopentanoate <=> (R)-2,3-Dihydroxy-3-methylpentanoate. (R)-2,3-Dihydroxy-3-methylpentanoate + NADP+ <=> (R)-3-Hydroxy-3-methyl-2-oxopentanoate + NADPH + H+ (R05068, EC 1.1.1.86). Catalysed by ketol-acid reductoisomerase: ilvC.
(9) (R)-2,3-Dihydroxy-3-methylpentanoate <=> (S)-3-Methyl-2-oxopentanoic acid. (R)-2,3-Dihydroxy-3-methylpentanoate <=> (S)-3-Methyl-2-oxopentanoic acid + H2O (R05070, EC 4.2.1.9). Catalysed by dihydroxy-acid dehydratase: ilvD.
(10) (S)-3-Methyl-2-oxopentanoic acid <=> L-Isoleucine. L-Isoleucine + 2-Oxoglutarate <=> (S)-3-Methyl-2-oxopentanoic acid + L-Glutamate (R02199, EC 2.6.1.42). Catalysed by branched-chain amino acid aminotransferase: CFX0092_B0108, ilvE.

Reaction sequence 2:
(1) Phosphoenolpyruvate + D-Erythrose 4-phosphate <=> 2-Dehydro-3-deoxy-D-arabino-heptonate 7-phosphate. Phosphoenolpyruvate + D-Erythrose 4-phosphate + H2O <=> 2-Dehydro-3-deoxy-D-arabino-heptonate 7-phosphate + Orthophosphate (R01826, EC 2.5.1.54). Catalysed by 3-deoxy-7-phosphoheptulonate synthase: aroF (CFX0092_A0211).
(2) 2-Dehydro-3-deoxy-D-arabino-heptonate 7-phosphate <=> 3-Dehydroquinate. 2-Dehydro-3-deoxy-D-arabino-heptonate 7-phosphate <=> 3-Dehydroquinate + Orthophosphate (R03083, EC 4.2.3.4). Catalysed by shikimate kinase / 3-dehydroquinate synthase: aroK_aroB (CFX0092_A1950).
(3) 3-Dehydroquinate <=> 3-Dehydroshikimate. 3-Dehydroquinate <=> 3-Dehydroshikimate + H2O (R03084, EC 4.2.1.10). Catalysed by 3-dehydroquinate dehydratase II: aroQ (CFX0092_A1951).
(4) 3-Dehydroshikimate <=> Shikimate. Shikimate + NADP+ <=> 3-Dehydroshikimate + NADPH + H+ (R02413, EC 1.1.1.25). Catalysed by shikimate dehydrogenase: aroE (CFX0092_A2769).
(5) Shikimate <=> Shikimate 3-phosphate. ATP + Shikimate <=> ADP + Shikimate 3-phosphate (R02412, EC 2.7.1.71). Catalysed by shikimate kinase / 3-dehydroquinate synthase: aroK_aroB.
(6) Shikimate 3-phosphate <=> 5-O-(1-Carboxyvinyl)-3-phosphoshikimate. Phosphoenolpyruvate + Shikimate 3-phosphate <=> Orthophosphate + 5-O-(1-Carboxyvinyl)-3-phosphoshikimate (R03460, EC 2.5.1.19). Catalysed by 3-phosphoshikimate 1-carboxyvinyltransferase: aroA (CFX0092_A0938).
(7) 5-O-(1-Carboxyvinyl)-3-phosphoshikimate <=> Chorismate. 5-O-(1-Carboxyvinyl)-3-phosphoshikimate <=> Chorismate + Orthophosphate (R01714, EC 4.2.3.5). Catalysed by chorismate synthase: aroC (CFX0092_B0510).

Reaction sequence 3:
(1) Chorismate <=> Anthranilate. Chorismate + Ammonia <=> Anthranilate + Pyruvate + H2O (R00985, EC 4.1.3.27). Catalysed by anthranilate synthase component I: trpE (CFX0092_A1927); anthranilate synthase component II: pabA (CFX0092_A1930). Alternatively: Chorismate + L-Glutamine <=> Anthranilate + Pyruvate + L-Glutamate (R00986, EC 4.1.3.27). Catalysed by anthranilate synthase component I: trpE; anthranilate synthase component II: pabA.
(2) Anthranilate <=> N-(5-Phospho-D-ribosyl)anthranilate. N-(5-Phospho-D-ribosyl)anthranilate + Diphosphate <=> Anthranilate + 5-Phospho-alpha-D-ribose 1-diphosphate (R01073, EC 2.4.2.18). Catalysed by anthranilate phosphoribosyltransferase: trpD (CFX0092_A1693).
(3) N-(5-Phospho-D-ribosyl)anthranilate <=> 1-(2-Carboxyphenylamino)-1-deoxy-D-ribulose 5-phosphate (R03509, EC 5.3.1.24). Catalysed by phosphoribosylanthranilate isomerase: trpF (CFX0092_A0439).
(4) 1-(2-Carboxyphenylamino)-1-deoxy-D-ribulose 5-phosphate <=> Indoleglycerol phosphate. 1-(2-Carboxyphenylamino)-1-deoxy-D-ribulose 5-phosphate <=> Indoleglycerol phosphate + CO2 + H2O (R03508, EC 4.1.1.48). Catalysed by indole-3-glycerol phosphate synthase: trpC (CFX0092_A1695).
(5) Indoleglycerol phosphate <=> L-Tryptophan. L-Serine + Indoleglycerol phosphate <=> L-Tryptophan + D-Glyceraldehyde 3-phosphate + H2O (R02722, EC 4.2.1.20). Catalysed by tryptophan synthase alpha chain: trpA (CFX0092_A3090); tryptophan synthase beta chain: trpB (CFX0092_A3644); tryptophan synthase beta chain: trpB (CFX0092_A1926).

Reaction sequence 4:
(1) Acetyl-CoA + Oxaloacetate <=> Citrate. Citrate + CoA <=> Acetyl-CoA + H2O + Oxaloacetate (R00351, EC 2.3.3.1). Catalysed by citrate synthase: citZ (CFX0092_A0247).
(2) Citrate <=> cis-Aconitate. Citrate <=> cis-Aconitate + H2O (R01325, EC 4.2.1.3). Catalysed by aconitate hydratase: acnA (CFX0092_A0816).
(3) cis-Aconitate <=> Isocitrate. Isocitrate <=> cis-Aconitate + H2O (R01900, EC 4.2.1.3). Catalysed by aconitate hydratase: acnA.
(4) Isocitrate <=> Glyoxylate. Isocitrate <=> Succinate + Glyoxylate (R00479, EC 4.1.3.1). Catalysed by isocitrate/methylisocitrate lyase: aceA (CFX0092_A2024).
(5) Acetyl-CoA + Glyoxylate <=> (S)-Malate. (S)-Malate + CoA <=> Acetyl-CoA + H2O + Glyoxylate (R00472, EC 2.3.3.9). Catalysed by malate synthase: aceB (CFX0092_A2023).
(6) (S)-Malate <=> Oxaloacetate. (S)-Malate + NAD+ <=> Oxaloacetate + NADH + H+ (R00342, EC 1.1.1.37). Catalysed by malate dehydrogenase: mdh (CFX0092_A1712).

Reaction sequence 5:
(1) L-Aspartate <=> 4-Phospho-L-aspartate. ATP + L-Aspartate <=> ADP + 4-Phospho-L-aspartate (R00480, EC 2.7.2.4). Catalysed by bifunctional aspartokinase / homoserine dehydrogenase 1: CFX0092_A1139.
(2) 4-Phospho-L-aspartate <=> L-Aspartate 4-semialdehyde. L-Aspartate 4-semialdehyde + Orthophosphate + NADP+ <=> 4-Phospho-L-aspartate + NADPH + H+ (R02291, EC 1.2.1.11). Catalysed by aspartate-semialdehyde dehydrogenase: asd (CFX0092_A2882).
(3) L-Aspartate 4-semialdehyde <=> L-Homoserine. L-Homoserine + NAD+ <=> L-Aspartate 4-semialdehyde + NADH + H+ (R01773, EC 1.1.1.3). Catalysed by homoserine dehydrogenase: hom (CFX0092_A1859); bifunctional aspartokinase / homoserine dehydrogenase 1: CFX0092_A1139. Alternatively: L-Homoserine + NADP+ <=> L-Aspartate 4-semialdehyde + NADPH + H+ (R01775, EC 1.1.1.3). Catalysed by homoserine dehydrogenase: hom; bifunctional aspartokinase / homoserine dehydrogenase 1: CFX0092_A1139.
(4) L-Homoserine <=> O-Phospho-L-homoserine. ATP + L-Homoserine <=> ADP + O-Phospho-L-homoserine (R01771, EC 2.7.1.39). Catalysed by homoserine kinase: thrB (CFX0092_A0241).
(5) O-Phospho-L-homoserine <=> L-Threonine. O-Phospho-L-homoserine + H2O <=> L-Threonine + Orthophosphate (R01466, EC 4.2.3.1). Catalysed by threonine synthase: CFX0092_A0812, CFX0092_A1366, thrC (CFX0092_A2158).

Reaction sequence 6 (genes listed for only part of it):
(1) Geranylgeranyl diphosphate <=> Prephytoene diphosphate. 2 Geranylgeranyl diphosphate <=> Diphosphate + Prephytoene diphosphate (R02065, EC 2.5.1.32). Catalysed by 15-cis-phytoene synthase: crtB (CFX0092_A1030).
(2) Prephytoene diphosphate <=> 15-cis-Phytoene. Prephytoene diphosphate <=> Diphosphate + 15-cis-Phytoene (R04218, EC 2.5.1.32). Catalysed by 15-cis-phytoene synthase: crtB.
(3) 15-cis-Phytoene <=> 15,9'-dicis-Phytofluene. Reaction R09653. No gene is listed for this step.
(4) 15,9'-dicis-Phytofluene <=> 9,15,9'-tricis-zeta-Carotene. Reaction R09654. No gene is listed for this step.
(5) 9,15,9'-tricis-zeta-Carotene <=> 9,9'-dicis-zeta-Carotene. Reaction R09655. No gene is listed for this step.
(6) 9,9'-dicis-zeta-Carotene <=> 7,9,9'-tricis-Neurosporene. Reaction R09656. No gene is listed for this step.
(7) 7,9,9'-tricis-Neurosporene <=> 7,9,7',9'-tetracis-Lycopene. Reaction R09658. No gene is listed for this step.
(8) 7,9,7',9'-tetracis-Lycopene <=> Lycopene. Reaction R07512. No gene is listed for this step.
(9) From the product of step 2: 15-cis-Phytoene <=> all-trans-Phytofluene. 15-cis-Phytoene + Acceptor <=> all-trans-Phytofluene + Reduced acceptor (R09692, EC 1.3.99.28, 1.3.99.29, 1.3.99.30, 1.3.99.31). Catalysed by phytoene desaturase: crtI (CFX0092_A1031); phytoene desaturase (3,4-didehydrolycopene-forming): CFX0092_B0152.
(10) all-trans-Phytofluene <=> all-trans-zeta-Carotene. all-trans-Phytofluene + Acceptor <=> all-trans-zeta-Carotene + Reduced acceptor (R04787, EC 1.3.99.28, 1.3.99.29, 1.3.99.30, 1.3.99.31). Catalysed by phytoene desaturase: crtI; phytoene desaturase (3,4-didehydrolycopene-forming): CFX0092_B0152.
(11) all-trans-zeta-Carotene <=> all-trans-Neurosporene. all-trans-zeta-Carotene + Reduced acceptor + Oxygen <=> all-trans-Neurosporene + 2 H2O + Acceptor (R04798, EC 1.3.99.26, 1.3.99.28, 1.3.99.30, 1.3.99.31). Catalysed by phytoene desaturase: crtI; phytoene desaturase (3,4-didehydrolycopene-forming): CFX0092_B0152.
(12) all-trans-Neurosporene <=> Lycopene. all-trans-Neurosporene + Reduced acceptor + Oxygen <=> Lycopene + Acceptor + 2 H2O (R04800, EC 1.3.99.26, 1.3.99.30, 1.3.99.31). Catalysed by phytoene desaturase: crtI; phytoene desaturase (3,4-didehydrolycopene-forming): CFX0092_B0152.

Reaction sequence 7:
(1) L-Valine <=> 3-Methyl-2-oxobutanoic acid. Reaction R01214 (CFX0092_B0108, ilvE), as in step 5 of reaction sequence 1.
(2) 3-Methyl-2-oxobutanoic acid <=> 2-Dehydropantoate. 5,10-Methylenetetrahydrofolate + 3-Methyl-2-oxobutanoic acid + H2O <=> Tetrahydrofolate + 2-Dehydropantoate (R01226, EC 2.1.2.11). Catalysed by 3-methyl-2-oxobutanoate hydroxymethyltransferase: panB (CFX0092_A0344).
(3) 2-Dehydropantoate <=> (R)-Pantoate. (R)-Pantoate + NADP+ <=> 2-Dehydropantoate + NADPH + H+ (R02472, EC 1.1.1.169). Catalysed by 2-dehydropantoate 2-reductase: CFX0092_A0345, CFX0092_A3145.
(4) New starting compound: L-Aspartate <=> beta-Alanine. L-Aspartate <=> beta-Alanine + CO2 (R00489, EC 4.1.1.11). Catalysed by aspartate 1-decarboxylase: panD (CFX0092_A2668).
(5) (R)-Pantoate + beta-Alanine <=> Pantothenate. ATP + (R)-Pantoate + beta-Alanine <=> AMP + Diphosphate + Pantothenate (R02473, EC 6.3.2.1). Catalysed by pantoate--beta-alanine ligase: panC (CFX0092_A0346).

Reaction sequence 8:
(1) 3-Methyl-2-oxobutanoic acid + Acetyl-CoA <=> alpha-Isopropylmalate. alpha-Isopropylmalate + CoA <=> Acetyl-CoA + 3-Methyl-2-oxobutanoic acid + H2O (R01213, EC 2.3.3.13). Catalysed by 2-isopropylmalate synthase: CFX0092_A0226, leuA (CFX0092_A0230).
(2) alpha-Isopropylmalate <=> (2R,3S)-3-Isopropylmalate. alpha-Isopropylmalate <=> 2-Isopropylmaleate + H2O (R03968, EC 4.2.1.33). Catalysed by 3-isopropylmalate/(R)-2-methylmalate dehydratase large subunit: leuC (CFX0092_A0228); 3-isopropylmalate/(R)-2-methylmalate dehydratase small subunit: leuD (CFX0092_A0227). Then: (2R,3S)-3-Isopropylmalate <=> 2-Isopropylmaleate + H2O (R04001, EC 4.2.1.33). Catalysed by 3-isopropylmalate/(R)-2-methylmalate dehydratase large subunit: leuC; 3-isopropylmalate/(R)-2-methylmalate dehydratase small subunit: leuD.
(3) (2R,3S)-3-Isopropylmalate => 4-Methyl-2-oxopentanoate. (2R,3S)-3-Isopropylmalate + NAD+ <=> (2S)-2-Isopropyl-3-oxosuccinate + NADH + H+ (R04426, EC 1.1.1.85). Catalysed by 3-isopropylmalate dehydrogenase: leuB (CFX0092_A0224). Then: 4-Methyl-2-oxopentanoate + CO2 <=> (2S)-2-Isopropyl-3-oxosuccinate (R01652). Non-enzymatic.

Reaction sequence 9:
(1) D-Glucose 1-phosphate <=> dTDP-glucose. dTTP + D-Glucose 1-phosphate <=> Diphosphate + dTDP-glucose (R02328, EC 2.7.7.24). Catalysed by glucose-1-phosphate thymidylyltransferase: strD (CFX0092_B0413).
(2) dTDP-glucose <=> dTDP-4-oxo-6-deoxy-D-glucose. dTDP-glucose <=> dTDP-4-oxo-6-deoxy-D-glucose + H2O (R06513, EC 4.2.1.46). Catalysed by dTDP-glucose 4,6-dehydratase: novT (CFX0092_A0248), CFX0092_A0718.
(3) dTDP-4-oxo-6-deoxy-D-glucose <=> dTDP-4-dehydro-beta-L-rhamnose (R06514, EC 5.1.3.13). Catalysed by dTDP-4-dehydrorhamnose 3,5-epimerase: rfbC (CFX0092_A0366).
(4) dTDP-4-dehydro-beta-L-rhamnose <=> dTDP-L-rhamnose. dTDP-L-rhamnose + NADP+ <=> dTDP-4-dehydro-beta-L-rhamnose + NADPH + H+ (R02777, EC 1.1.1.133). Catalysed by dTDP-4-dehydrorhamnose reductase: CFX0092_A0656, CFX0092_A2576.

Reaction sequence 10:
(1) Dimethylallyl diphosphate + Isopentenyl diphosphate <=> Geranyl diphosphate. Dimethylallyl diphosphate + Isopentenyl diphosphate <=> Diphosphate + Geranyl diphosphate (R01658, EC 2.5.1.1). Catalysed by geranylgeranyl diphosphate synthase, type I: CFX0092_A0720.
(2) Geranyl diphosphate + Isopentenyl diphosphate <=> trans,trans-Farnesyl diphosphate. Geranyl diphosphate + Isopentenyl diphosphate <=> Diphosphate + trans,trans-Farnesyl diphosphate (R02003, EC 2.5.1.10). Catalysed by geranylgeranyl diphosphate synthase, type I: CFX0092_A0720.
(3) trans,trans-Farnesyl diphosphate + Isopentenyl diphosphate <=> Geranylgeranyl diphosphate. trans,trans-Farnesyl diphosphate + Isopentenyl diphosphate <=> Diphosphate + Geranylgeranyl diphosphate (R02061, EC 2.5.1.29). Catalysed by geranylgeranyl diphosphate synthase, type I: CFX0092_A0720.

Reaction sequence 11 (genes listed for only part of it):
(1) 5-Phospho-alpha-D-ribose 1-diphosphate <=> 1-(5-Phospho-D-ribosyl)-ATP. 1-(5-Phospho-D-ribosyl)-ATP + Diphosphate <=> ATP + 5-Phospho-alpha-D-ribose 1-diphosphate (R01071, EC 2.4.2.17). Catalysed by ATP phosphoribosyltransferase: hisG (CFX0092_A3570).
(2) 1-(5-Phospho-D-ribosyl)-ATP <=> Phosphoribosyl-AMP. Reaction R04035. No gene is listed for this step.
(3) Phosphoribosyl-AMP <=> 5-(5-Phospho-D-ribosylaminoformimino)-1-(5-phosphoribosyl)-imidazole-4-carboxamide. Reaction R04037. No gene is listed for this step.
(4) 5-(5-Phospho-D-ribosylaminoformimino)-1-(5-phosphoribosyl)-imidazole-4-carboxamide <=> N-(5'-Phospho-D-1'-ribulosylformimino)-5-amino-1-(5''-phospho-D-ribosyl)-4-imidazolecarboxamide (R04640, EC 5.3.1.16). Catalysed by phosphoribosylformimino-5-aminoimidazole carboxamide ribotide isomerase: hisA (CFX0092_A3575).
(5) N-(5'-Phospho-D-1'-ribulosylformimino)-5-amino-1-(5''-phospho-D-ribosyl)-4-imidazolecarboxamide <=> D-erythro-1-(Imidazol-4-yl)glycerol 3-phosphate. N-(5'-Phospho-D-1'-ribulosylformimino)-5-amino-1-(5''-phospho-D-ribosyl)-4-imidazolecarboxamide + L-Glutamine <=> D-erythro-1-(Imidazol-4-yl)glycerol 3-phosphate + 1-(5'-Phosphoribosyl)-5-amino-4-imidazolecarboxamide + L-Glutamate (R04558, EC 4.3.2.10). Catalysed by imidazole glycerol-phosphate synthase subunit HisF: hisF (CFX0092_A3576); imidazole glycerol-phosphate synthase subunit HisH: hisH (CFX0092_A3574).
(6) D-erythro-1-(Imidazol-4-yl)glycerol 3-phosphate <=> 3-(Imidazol-4-yl)-2-oxopropyl phosphate. D-erythro-1-(Imidazol-4-yl)glycerol 3-phosphate <=> 3-(Imidazol-4-yl)-2-oxopropyl phosphate + H2O (R03457, EC 4.2.1.19). Catalysed by imidazoleglycerol-phosphate dehydratase: hisB (CFX0092_A3573).
(7) 3-(Imidazol-4-yl)-2-oxopropyl phosphate <=> L-Histidinol phosphate. L-Histidinol phosphate + 2-Oxoglutarate <=> 3-(Imidazol-4-yl)-2-oxopropyl phosphate + L-Glutamate (R03243, EC 2.6.1.9). Catalysed by histidinol-phosphate aminotransferase: hisC (CFX0092_A3572).
(8) L-Histidinol phosphate <=> L-Histidinol. L-Histidinol phosphate + H2O <=> L-Histidinol + Orthophosphate (R03013, EC 3.1.3.15). Catalysed by histidinol-phosphatase (PHP family): CFX0092_A0574; histidinol-phosphatase: hisN (CFX0092_A0798).
(9) L-Histidinol <=> L-Histidinal. L-Histidinol + NAD+ <=> L-Histidinal + NADH + H+ (R03012, EC 1.1.1.23). Catalysed by histidinol dehydrogenase: hisD (CFX0092_A3571).
(10) L-Histidinal <=> L-Histidine. L-Histidinal + H2O + NAD+ <=> L-Histidine + NADH + H+ (R01163, EC 1.1.1.23). Catalysed by histidinol dehydrogenase: hisD.

Reaction sequence 12 (genes listed for only part of it):
(1) Chorismate <=> Isochorismate (R01717, EC 5.4.4.2). Catalysed by menaquinone-specific isochorismate synthase: CFX0092_A0431.
(2) Isochorismate <=> 2-Succinyl-5-enolpyruvyl-6-hydroxy-3-cyclohexene-1-carboxylate. Isochorismate + 2-Oxoglutarate <=> 2-Succinyl-5-enolpyruvyl-6-hydroxy-3-cyclohexene-1-carboxylate + CO2 (R08165, EC 2.2.1.9). Catalysed by 2-succinyl-5-enolpyruvyl-6-hydroxy-3-cyclohexene-1-carboxylate synthase: menD (CFX0092_A0432).
(3) 2-Succinyl-5-enolpyruvyl-6-hydroxy-3-cyclohexene-1-carboxylate <=> (1R,6R)-6-Hydroxy-2-succinylcyclohexa-2,4-diene-1-carboxylate. 2-Succinyl-5-enolpyruvyl-6-hydroxy-3-cyclohexene-1-carboxylate <=> (1R,6R)-6-Hydroxy-2-succinylcyclohexa-2,4-diene-1-carboxylate + Pyruvate (R08166, EC 4.2.99.20). Catalysed by 2-succinyl-6-hydroxy-2,4-cyclohexadiene-1-carboxylate synthase: ytxM (CFX0092_A0435).
(4) (1R,6R)-6-Hydroxy-2-succinylcyclohexa-2,4-diene-1-carboxylate <=> 2-Succinylbenzoate. 2-Succinylbenzoate + H2O <=> (1R,6R)-6-Hydroxy-2-succinylcyclohexa-2,4-diene-1-carboxylate (R04031, EC 4.2.1.113). Catalysed by o-succinylbenzoate synthase: menC (CFX0092_A3098).
(5) 2-Succinylbenzoate <=> 2-Succinylbenzoyl-CoA. ATP + 2-Succinylbenzoate + CoA <=> AMP + Diphosphate + 2-Succinylbenzoyl-CoA (R04030, EC 6.2.1.26). Catalysed by o-succinylbenzoate---CoA ligase: menE (CFX0092_A0434).
(6) 2-Succinylbenzoyl-CoA <=> 1,4-Dihydroxy-2-naphthoyl-CoA. 2-Succinylbenzoyl-CoA <=> 1,4-Dihydroxy-2-naphthoyl-CoA + H2O (R07263, EC 4.1.3.36). Catalysed by naphthoate synthase: menB (CFX0092_A0433).
(7) 1,4-Dihydroxy-2-naphthoyl-CoA <=> 1,4-Dihydroxy-2-naphthoate. Reaction R07262. No gene is listed for this step.
(8) 1,4-Dihydroxy-2-naphthoate + all-trans-Polyprenyl diphosphate <=> Demethylmenaquinol. all-trans-Polyprenyl diphosphate + 1,4-Dihydroxy-2-naphthoate <=> Demethylmenaquinol + Diphosphate + CO2 (R10757, EC 2.5.1.74). Catalysed by 1,4-dihydroxy-2-naphthoate polyprenyltransferase: menA (CFX0092_A0436).
(9) Demethylmenaquinol <=> Menaquinol. Demethylmenaquinol + S-Adenosyl-L-methionine <=> Menaquinol + S-Adenosyl-L-homocysteine (R09736, EC 2.1.1.163). Catalysed by demethylmenaquinone methyltransferase / 2-methoxy-6-polyprenyl-1,4-benzoquinol methylase: ubiE (CFX0092_A1956).

Reaction sequence 13 (genes listed for only part of it):
(1) Acetyl-CoA <=> Acetoacetyl-CoA. 2 Acetyl-CoA <=> CoA + Acetoacetyl-CoA (R00238, EC 2.3.1.16, 2.3.1.9). Catalysed by acetyl-CoA C-acetyltransferase: CFX0092_A1205, CFX0092_A1658, fadA (CFX0092_A2260), CFX0092_B0457; acetyl-CoA acyltransferase: fadA (CFX0092_A0392).
(2) Acetoacetyl-CoA + Acetyl-CoA <=> (S)-3-Hydroxy-3-methylglutaryl-CoA. (S)-3-Hydroxy-3-methylglutaryl-CoA + CoA <=> Acetyl-CoA + H2O + Acetoacetyl-CoA (R01978, EC 2.3.3.10). Catalysed by hydroxymethylglutaryl-CoA synthase: CFX0092_A1659.
(3) (S)-3-Hydroxy-3-methylglutaryl-CoA <=> (R)-Mevalonate. (R)-Mevalonate + CoA + 2 NADP+ <=> (S)-3-Hydroxy-3-methylglutaryl-CoA + 2 NADPH + 2 H+ (R02082, EC 1.1.1.34). Catalysed by hydroxymethylglutaryl-CoA reductase (NADPH): CFX0092_A0001. Alternatively: (R)-Mevalonate + CoA + 2 NAD+ <=> (S)-3-Hydroxy-3-methylglutaryl-CoA + 2 NADH + 2 H+ (R02081, EC 1.1.1.88). Catalysed by hydroxymethylglutaryl-CoA reductase: hmgA (CFX0092_A1660).
(4) (R)-Mevalonate <=> (R)-5-Phosphomevalonate. ATP + (R)-Mevalonate <=> ADP + (R)-5-Phosphomevalonate (R02245, EC 2.7.1.36). Catalysed by mevalonate kinase: CFX0092_A3275.
(5) (R)-5-Phosphomevalonate <=> trans-Anhydromevalonate 5-phosphate. Reaction R12894. No gene is listed for this step.
(6) trans-Anhydromevalonate 5-phosphate <=> Isopentenyl phosphate. trans-Anhydromevalonate 5-phosphate <=> Isopentenyl phosphate + CO2 (R12895, EC 4.1.1.126). Catalysed by flavin prenyltransferase: ubiX (CFX0092_A1993).
(7) From the product of step 3: (R)-Mevalonate <=> (R)-Mevalonate 3-phosphate. Reaction R10779. No gene is listed for this step.
(8) (R)-Mevalonate 3-phosphate <=> (R)-Mevalonate 3,5-bisphosphate. Reaction R10780. No gene is listed for this step.
(9) (R)-Mevalonate 3,5-bisphosphate <=> Isopentenyl phosphate. Reaction R10781. No gene is listed for this step.
(10) Isopentenyl phosphate <=> Isopentenyl diphosphate. ATP + Isopentenyl phosphate <=> ADP + Isopentenyl diphosphate (R10093, EC 2.7.4.26). Catalysed by isopentenyl phosphate kinase: CFX0092_A0137.
(11) Isopentenyl diphosphate <=> Dimethylallyl diphosphate (R01123, EC 5.3.3.2). Catalysed by isopentenyl-diphosphate Delta-isomerase: fni (CFX0092_A0719).

Reaction sequence 14 (genes listed for only part of it):
(1) D-Ribulose 1,5-bisphosphate <=> 2-Phosphoglycolate + 3-Phospho-D-glycerate. D-Ribulose 1,5-bisphosphate + Oxygen <=> 3-Phospho-D-glycerate + 2-Phosphoglycolate (R03140, EC 4.1.1.39). Catalysed by ribulose-bisphosphate carboxylase large chain: cbbL (CFX0092_B0544).
(2) 2-Phosphoglycolate <=> Glycolate. 2-Phosphoglycolate + H2O <=> Glycolate + Orthophosphate (R01334, EC 3.1.3.18). Catalysed by phosphoglycolate phosphatase: CFX0092_A3198.
(3) Glycolate + Oxygen <=> Glyoxylate + Hydrogen peroxide. Reaction R00475. No gene is listed for this step.
(4) Hydrogen peroxide <=> Oxygen. Reaction R00009. No gene is listed for this step.
(5) From the product of step 3: Glyoxylate + L-Glutamate <=> 2-Oxoglutarate + Glycine. Glycine + 2-Oxoglutarate <=> Glyoxylate + L-Glutamate (R00372, EC 2.6.1.44, 2.6.1.-). Catalysed by alanine-glyoxylate transaminase / serine-glyoxylate transaminase / serine-pyruvate transaminase: pucG (CFX0092_A2936); 2-aminoadipate transaminase: lysN (CFX0092_A0466), CFX0092_A0762.
  Alternative to step 5: Glyoxylate => Glycine. L-Alanine + Glyoxylate <=> Pyruvate + Glycine (R00369, EC 2.6.1.44, 2.6.1.-). Catalysed by alanine-glyoxylate transaminase / serine-glyoxylate transaminase / serine-pyruvate transaminase: pucG; 2-aminoadipate transaminase: lysN, CFX0092_A0762.
(6) Glycine <=> L-Serine. 5,10-Methylenetetrahydrofolate + Glycine + H2O <=> Tetrahydrofolate + L-Serine (R00945, EC 2.1.2.1). Catalysed by glycine hydroxymethyltransferase: glyA (CFX0092_A1476), glyA_gcvT (CFX0092_A2229).
(7) L-Serine + Glyoxylate <=> Hydroxypyruvate + Glycine (R00588, EC 2.6.1.45). Catalysed by alanine-glyoxylate transaminase / serine-glyoxylate transaminase / serine-pyruvate transaminase: pucG.
(8) Hydroxypyruvate <=> D-Glycerate. Reaction R01388 or R01392. No gene is listed for this step.
(9) D-Glycerate <=> 3-Phospho-D-glycerate. Reaction R01514. No gene is listed for this step.
(10) From the product of step 7: Glycine <=> Ammonia. Glycine + Tetrahydrofolate + NAD+ <=> 5,10-Methylenetetrahydrofolate + Ammonia + CO2 + NADH + H+ (R01221, EC 1.4.1.27). Catalysed by glycine cleavage system P protein (glycine dehydrogenase): gcvP (CFX0092_A3125); dihydrolipoyl dehydrogenase: lpd (CFX0092_A1710); glycine cleavage system T protein (aminomethyltransferase): CFX0092_A3310; glycine cleavage system H protein: gcvH (CFX0092_A3126).

Reaction sequence 15 (genes listed for only part of it):
(1) L-Aspartate <=> 4-Phospho-L-aspartate. Reaction R00480 (CFX0092_A1139), as in step 1 of reaction sequence 5.
(2) 4-Phospho-L-aspartate <=> L-Aspartate 4-semialdehyde. Reaction R02291 (asd), as in step 2 of reaction sequence 5.
(3) L-Aspartate 4-semialdehyde <=> (2S,4S)-4-Hydroxy-2,3,4,5-tetrahydrodipicolinate. Reaction R10147. No gene is listed for this step.
(4) (2S,4S)-4-Hydroxy-2,3,4,5-tetrahydrodipicolinate <=> 2,3,4,5-Tetrahydrodipicolinate. 2,3,4,5-Tetrahydrodipicolinate + NAD+ + H2O <=> (2S,4S)-4-Hydroxy-2,3,4,5-tetrahydrodipicolinate + NADH + H+ (R04198, EC 1.17.1.8). Catalysed by 4-hydroxy-tetrahydrodipicolinate reductase: CFX0092_A2122. Alternatively: 2,3,4,5-Tetrahydrodipicolinate + NADP+ + H2O <=> (2S,4S)-4-Hydroxy-2,3,4,5-tetrahydrodipicolinate + NADPH + H+ (R04199, EC 1.17.1.8). Catalysed by 4-hydroxy-tetrahydrodipicolinate reductase: CFX0092_A2122.
(5) 2,3,4,5-Tetrahydrodipicolinate <=> LL-2,6-Diaminoheptanedioate. Reaction R07613. No gene is listed for this step.
(6) LL-2,6-Diaminoheptanedioate <=> meso-2,6-Diaminoheptanedioate. Reaction R02735. No gene is listed for this step.
(7) meso-2,6-Diaminoheptanedioate <=> L-Lysine. meso-2,6-Diaminoheptanedioate <=> L-Lysine + CO2 (R00451, EC 4.1.1.20). Catalysed by diaminopimelate decarboxylase: lysA (CFX0092_A0068).

Reaction sequence 16 (genes listed for only part of it):
(1) D-Glucose 1-phosphate <=> ADP-glucose. ATP + D-Glucose 1-phosphate <=> Diphosphate + ADP-glucose (R00948, EC 2.7.7.27). Catalysed by glucose-1-phosphate adenylyltransferase: glgC (CFX0092_A3200).
(2) ADP-glucose <=> Amylose. ADP-glucose + Amylose <=> ADP + Amylose (R02421, EC 2.4.1.21). Catalysed by starch synthase: glgA (CFX0092_A3260).
(3) Amylose <=> Starch (R02110, EC 2.4.1.18). Catalysed by 1,4-alpha-glucan branching enzyme: glgB (CFX0092_A0326), CFX0092_A1336.
(4) Starch <=> Maltodextrin. Starch + n H2O <=> (n+1) Maltodextrin (R11261, EC 3.2.1.68). Catalysed by isoamylase: glgX (CFX0092_B0489).
(5) Maltodextrin <=> 1-alpha-D-[(1->4)-alpha-D-Glucosyl](n-1)-alpha-D-glucopyranoside. Reaction R01824. No gene is listed for this step.
(6) 1-alpha-D-[(1->4)-alpha-D-Glucosyl](n-1)-alpha-D-glucopyranoside <=> alpha,alpha-Trehalose. Reaction R11256. No gene is listed for this step.

Reaction sequence 17 (genes listed for only part of it):
(1) Ammonia <=> L-Glutamine. ATP + L-Glutamate + Ammonia <=> ADP + Orthophosphate + L-Glutamine (R00253, EC 6.3.1.2). Catalysed by glutamine synthetase: glnA (CFX0092_A1037).
(2) L-Glutamine <=> Carbamoyl phosphate. Reaction R00575. No gene is listed for this step.
(3) Carbamoyl phosphate <=> L-Citrulline. Carbamoyl phosphate + L-Ornithine <=> Orthophosphate + L-Citrulline (R01398, EC 2.1.3.3). Catalysed by ornithine carbamoyltransferase: CFX0092_A1362, argI (CFX0092_A3417).
(4) L-Citrulline <=> N-(L-Arginino)succinate. ATP + L-Citrulline + L-Aspartate <=> AMP + Diphosphate + N-(L-Arginino)succinate (R01954, EC 6.3.4.5). Catalysed by argininosuccinate synthase: CFX0092_A3298.
(5) N-(L-Arginino)succinate <=> L-Arginine. N-(L-Arginino)succinate <=> Fumarate + L-Arginine (R01086, EC 4.3.2.1). Catalysed by argininosuccinate lyase: argH (CFX0092_A3296).
(6) L-Arginine <=> CO2 + Ammonia. Reaction R13308. No gene is listed for this step.

Reaction sequence 18:
(1) Chorismate <=> Prephenate (R01715, EC 5.4.99.5). Catalysed by chorismate mutase: CFX0092_A0210.
(2) Prephenate <=> Phenylpyruvate. Prephenate <=> Phenylpyruvate + H2O + CO2 (R01373, EC 4.2.1.51). Catalysed by prephenate dehydratase: CFX0092_A2052.
(3) Phenylpyruvate <=> L-Phenylalanine. L-Phenylalanine + 2-Oxoglutarate <=> Phenylpyruvate + L-Glutamate (R00694, EC 2.6.1.1, 2.6.1.9). Catalysed by aspartate aminotransferase: aspC (CFX0092_A2525), CFX0092_B0617; histidinol-phosphate aminotransferase: hisC.

Reaction sequence 19 (genes listed for only part of it):
(1) Lycopene <=> gamma-Carotene (R05341, EC 5.5.1.19). Catalysed by lycopene beta-cyclase: CFX0092_A1033.
(2) gamma-Carotene <=> beta-Carotene (R03824, EC 5.5.1.19). Catalysed by lycopene beta-cyclase: CFX0092_A1033.
(3) beta-Carotene <=> beta-Cryptoxanthin. Reaction R07558. No gene is listed for this step.
(4) beta-Cryptoxanthin <=> Zeaxanthin. Reaction R07559. No gene is listed for this step.

Further reactions:
  Obtusifoliol <=> 4alpha-Methyl-5alpha-ergosta-8,14,24(28)-trien-3beta-ol. Obtusifoliol + 3 [Reduced NADPH---hemoprotein reductase] + 3 Oxygen <=> 4alpha-Methyl-5alpha-ergosta-8,14,24(28)-trien-3beta-ol + Formate + 3 [Oxidized NADPH---hemoprotein reductase] + 4 H2O (R05731, EC 1.14.14.154). Catalysed by sterol 14alpha-demethylase: CFX0092_B0442.
  Lanosterol <=> 4,4-Dimethyl-5alpha-cholesta-8,14,24-trien-3beta-ol. Lanosterol + 3 [Reduced NADPH---hemoprotein reductase] + 3 Oxygen <=> 4,4-Dimethyl-5alpha-cholesta-8,14,24-trien-3beta-ol + Formate + 3 [Oxidized NADPH---hemoprotein reductase] + 4 H2O (R05640, EC 1.14.14.154). Catalysed by sterol 14alpha-demethylase: CFX0092_B0442.
  3-Oxo-OPC8-CoA <=> OPC6-CoA. OPC6-CoA + Acetyl-CoA <=> CoA + 3-Oxo-OPC8-CoA (R07891, EC 2.3.1.16). Catalysed by acetyl-CoA acyltransferase: fadA.
  3-Oxo-OPC6-CoA <=> OPC4-CoA. OPC4-CoA + Acetyl-CoA <=> CoA + 3-Oxo-OPC6-CoA (R07895, EC 2.3.1.16). Catalysed by acetyl-CoA acyltransferase: fadA.
  3-Oxo-OPC4-CoA <=> (+)-7-Isojasmonic acid CoA. (+)-7-Isojasmonic acid CoA + Acetyl-CoA <=> CoA + 3-Oxo-OPC4-CoA (R07899, EC 2.3.1.16). Catalysed by acetyl-CoA acyltransferase: fadA.
  2,3-Dimethyl-5-phytylquinol <=> gamma-Tocopherol (R07502, EC 5.5.1.24). Catalysed by tocopherol cyclase: CFX0092_A3137.
  2-Methyl-6-phytylquinol <=> delta-Tocopherol (R07503, EC 5.5.1.24). Catalysed by tocopherol cyclase: CFX0092_A3137.
  6-Geranylgeranyl-2,3-dimethylbenzene-1,4-diol <=> gamma-Tocotrienol. gamma-Tocotrienol <=> 6-Geranylgeranyl-2,3-dimethylbenzene-1,4-diol (R10624, EC 5.5.1.24). Catalysed by tocopherol cyclase: CFX0092_A3137.
  6-Geranylgeranyl-2-methylbenzene-1,4-diol <=> delta-Tocotrienol. delta-Tocotrienol <=> 6-Geranylgeranyl-2-methylbenzene-1,4-diol (R10623, EC 5.5.1.24). Catalysed by tocopherol cyclase: CFX0092_A3137.
  L-Glutamate <=> L-Glutamyl-tRNA(Glu). tRNA(Glu) + L-Glutamate + ATP <=> L-Glutamyl-tRNA(Glu) + Diphosphate + AMP (R05578, EC 6.1.1.17). Catalysed by glutamyl-tRNA synthetase: gltX (CFX0092_A1459).
  (S)-4-Amino-5-oxopentanoate <=> 5-Aminolevulinate. 5-Aminolevulinate <=> (S)-4-Amino-5-oxopentanoate (R02272, EC 5.4.3.8). Catalysed by glutamate-1-semialdehyde 2,1-aminomutase: CFX0092_A3356.
  Uroporphyrinogen III <=> Coproporphyrinogen III. Uroporphyrinogen III <=> Coproporphyrinogen III + 4 CO2 (R03197, EC 4.1.1.37). Catalysed by uroporphyrinogen decarboxylase: CFX0092_A1230.
  Protoporphyrin <=> Heme. Protoporphyrin + Fe2+ <=> Heme + 2 H+ (R00310, EC 4.98.1.1). Catalysed by protoporphyrin/coproporphyrin ferrochelatase: hemH (CFX0092_A1617).
  GTP <=> 2,5-Diamino-6-(5-phospho-D-ribosylamino)pyrimidin-4(3H)-one. GTP + 4 H2O <=> Formate + 2,5-Diamino-6-(5-phospho-D-ribosylamino)pyrimidin-4(3H)-one + 2 Orthophosphate (R00425, EC 3.5.4.25). Catalysed by GTP cyclohydrolase II: CFX0092_A2900.
  Riboflavin <=> FMN. ATP + Riboflavin <=> ADP + FMN (R00549, EC 2.7.1.26). Catalysed by riboflavin kinase / FMN adenylyltransferase: CFX0092_A2104.
  FMN <=> FAD. ATP + FMN <=> Diphosphate + FAD (R00161, EC 2.7.7.2). Catalysed by riboflavin kinase / FMN adenylyltransferase: CFX0092_A2104.
  4-Hydroxy-3-polyprenylbenzoate <=> 2-Polyprenylphenol. 2-Polyprenylphenol + CO2 <=> 4-Hydroxy-3-polyprenylbenzoate (R04985, EC 4.1.1.98). Catalysed by flavin prenyltransferase: ubiX.
  2-Methoxy-6-all-trans-polyprenyl-1,4-benzoquinol <=> 5-Methoxy-2-methyl-3-(all-trans-polyprenyl)benzene-1,4-diol. S-Adenosyl-L-methionine + 2-Methoxy-6-all-trans-polyprenyl-1,4-benzoquinol <=> S-Adenosyl-L-homocysteine + 5-Methoxy-2-methyl-3-(all-trans-polyprenyl)benzene-1,4-diol (R09737, EC 2.1.1.201). Catalysed by demethylmenaquinone methyltransferase / 2-methoxy-6-polyprenyl-1,4-benzoquinol methylase: ubiE.
  D-Fructose 6-phosphate <=> D-Mannose 6-phosphate. D-Mannose 6-phosphate <=> D-Fructose 6-phosphate (R00772, EC 5.3.1.8). Catalysed by mannose-6-phosphate isomerase: pmi (CFX0092_A0327).
  D-Mannose 1-phosphate <=> GDP-mannose. GTP + D-Mannose 1-phosphate <=> Diphosphate + GDP-mannose (R00885, EC 2.7.7.13). Catalysed by mannose-1-phosphate guanylyltransferase: CFX0092_A0355.
  Isopenicillin N <=> Penicillin N (R04147, EC 5.1.1.17). Catalysed by isopenicillin-N epimerase: CFX0092_A1218.
  Anthraniloyl-CoA <=> 2-Methylquinolin-4-ol. Anthraniloyl-CoA + 2 Malonyl-CoA <=> 2-Methylquinolin-4-ol + 3 CO2 + 3 CoA (R12049, EC 2.3.1.-). Catalysed by acyl carrier protein: acpP (CFX0092_A0652).
  Indoleglycerol phosphate <=> Indole. Indoleglycerol phosphate <=> Indole + D-Glyceraldehyde 3-phosphate (R02340, EC 4.2.1.20). Catalysed by tryptophan synthase alpha chain: trpA; tryptophan synthase beta chain: trpB; tryptophan synthase beta chain: trpB.
  L-Methionine <=> S-Adenosyl-L-methionine. Orthophosphate + Diphosphate + S-Adenosyl-L-methionine <=> ATP + L-Methionine + H2O (R00177, EC 2.5.1.6). Catalysed by S-adenosylmethionine synthetase: metK (CFX0092_A0361).
  L-Tryptophan <=> Tryptamine. L-Tryptophan <=> Tryptamine + CO2 (R00685, EC 4.1.1.105, 4.1.1.28). Catalysed by aromatic-L-amino-acid/L-tryptophan decarboxylase: CFX0092_A0007.
  Lycopene <=> 3,4-Dehydrolycopene. Lycopene + Reduced acceptor + Oxygen <=> 3,4-Dehydrolycopene + Acceptor + H2O (R07518, EC 1.3.99.30). Catalysed by phytoene desaturase (3,4-didehydrolycopene-forming): CFX0092_B0152.
  L-Arogenate <=> L-Phenylalanine. L-Arogenate <=> L-Phenylalanine + H2O + CO2 (R00691, EC 4.2.1.51). Catalysed by prephenate dehydratase: CFX0092_A2052.
  O-Acetyl-L-serine + Hydrogen sulfide <=> L-Cysteine. O-Acetyl-L-serine + Hydrogen sulfide <=> L-Cysteine + Acetate (R00897, EC 2.5.1.47). Catalysed by cysteine synthase: CFX0092_A2907.
  trans,trans-Farnesyl diphosphate <=> di-trans,poly-cis-Undecaprenyl diphosphate. trans,trans-Farnesyl diphosphate + 8 Isopentenyl diphosphate <=> di-trans,poly-cis-Undecaprenyl diphosphate + 8 Diphosphate (R06447, EC 2.5.1.31). Catalysed by undecaprenyl diphosphate synthase: ispU (CFX0092_A1133).
  trans,trans-Farnesyl diphosphate <=> all-trans-Octaprenyl diphosphate. trans,trans-Farnesyl diphosphate + 5 Isopentenyl diphosphate <=> all-trans-Octaprenyl diphosphate + 5 Diphosphate (R09248, EC 2.5.1.90). Catalysed by octaprenyl-diphosphate synthase: CFX0092_B0244.

This pathway is Biosynthesis of secondary metabolites - Candidatus Promineifilum breve.
KEGG pathway pbf01110
Class: Pathway map
